AGORA2 Bacillus cereus BDRD ST196: Nucleotide interconversion
Organism: Bacillus cereus BDRD ST196
76 reactions and 78 genes.

1. 2,3-Cyclic UMP 3-nucleotidohydrolase, EC 3.1.4.16
   2,3-cyclic UMP(1-) + H2O → 3-UMP(2-) + H+  (cytosol)
   Genes: WP_002032306.1 or WP_033709403.1 or WP_012261434.1 or BCERE0014_RS18415 or BCERE0014_RS15950 or BCERE0014_RS11885

2. 2,3-Cyclic CMP 3-nucleotidohydrolase, EC 3.1.4.16
   2,3-Cyclic CMP + H2O → 3-cmp + H+  (cytosol)
   Genes: BCERE0014_RS15950 or BCERE0014_RS11885 or BCERE0014_RS18415 or WP_033709403.1 or WP_012261434.1 or WP_002032306.1

3. 2,3-Cyclic AMP 3-nucleotidohydrolase, EC 3.1.4.16
   2,3-Cyclic AMP + H2O → 3-AMP(2-) + H+  (cytosol)
   Genes: BCERE0014_RS15950 or BCERE0014_RS11885 or BCERE0014_RS18415 or WP_033709403.1 or WP_012261434.1 or WP_002032306.1

4. 2,3-Cyclic GMP 3-nucleotidohydrolase, EC 3.1.4.16
   2,3-Cyclic GMP + H2O → 3-GMP + H+  (cytosol)
   Genes: BCERE0014_RS15950 or BCERE0014_RS11885 or WP_033709403.1 or WP_002032306.1 or WP_012261434.1 or BCERE0014_RS18415

5. Adenylate Kinase, EC 2.7.4.3
   AMP + ATP ⇌ 2 ADP  (cytosol)
   Genes: 526976.3.3236_17.peg

6. adenylate kinase (Inorganic triphosphate), EC 2.7.4.3
   AMP + triphosphate(5-) ⇌ ADP + Diphosphate  (cytosol)
   Genes: BCERE0014_RS00455 or WP_002009751.1

7. Adentylate Kinase (GTP), EC 2.7.4.10, 2.7.4.4
   AMP + GTP ⇌ ADP + GDP  (cytosol)
   Genes: 526976.3.3236_17.peg

8. Adenylate Cyclase, EC 4.6.1.1
   ATP → 3,5-cyclic AMP(1-) + Diphosphate  (cytosol)
   Genes: BCERE0014_RS05300 or BCERE0014_RS05300

9. ADPribose Diphosphatase, EC 3.6.1.13
   ADPribose + H2O → AMP + 2 H+ + alpha-D-Ribose 5-phosphate  (cytosol)
   Genes: BCERE0014_RS18555 or WP_002014941.1 or WP_002031477.1

10. 3, 5-Bisphosphate Nucleotidase, EC 3.1.3.7, 3.1.3.97
   H2O + adenosine 3,5-bismonophosphate(4-) → AMP + phosphate  (cytosol)

11. ATPcytidine 5-Phosphotransferase, EC 2.7.1.213, 2.7.1.48
   ATP + Cytidine → ADP + CMP + H+  (cytosol)
   Genes: BCERE0014_RS20160 or (BCERE0014_RS13755 or WP_002032889.1 or BCERE0014_RS14955 or WP_002013947.1 or WP_033709240.1 or WP_002015274.1 or BCERE0014_RS14060 or BCERE0014_RS25590)

12. cytidine kinase (GTP), EC 2.7.1.213, 2.7.1.48
   Cytidine + GTP → CMP + GDP + H+  (cytosol)
   Genes: BCERE0014_RS20160 or (BCERE0014_RS14060 or BCERE0014_RS25590 or WP_002013947.1 or WP_033709240.1 or WP_002015274.1 or BCERE0014_RS13755 or WP_002032889.1 or BCERE0014_RS14955)

13. Cytidylate Kinase (CMP), EC 2.7.4.14, 2.7.4.25
   ATP + CMP ⇌ ADP + CDP  (cytosol)
   Genes: BCERE0014_RS06760 or WP_002011798.1

14. adenylate kinase (CTP)
   AMP + CTP ⇌ ADP + CDP  (cytosol)
   Genes: 526976.3.3236_17.peg

15. Nucleoside-Diphosphate Kinase (ATP:CDP), EC 2.7.4.6
   ATP + CDP ⇌ ADP + CTP  (cytosol)
   Genes: BCERE0014_RS06850 or WP_000415879.1

16. ribonucleoside-triphosphate reductase (CTP), EC 1.17.4.2
   CTP + Reduced thioredoxin → dCTP + H2O + Oxidized thioredoxin  (cytosol)
   Genes: BCERE0014_RS16360 or WP_002033560.1

17. adenylate kinase (dCTP)
   AMP + dCTP ⇌ ADP + dCDP  (cytosol)
   Genes: 526976.3.3236_17.peg

18. Cytidylate Kinase (dCMP), EC 2.7.4.13, 2.7.4.14, 2.7.4.25
   ATP + dCMP ⇌ ADP + dCDP  (cytosol)
   Genes: WP_002011798.1 or BCERE0014_RS06760

19. Nucleoside-Diphosphate Kinase (ATP:dCDP), EC 2.7.4.6
   ATP + dCDP ⇌ ADP + dCTP  (cytosol)
   Genes: BCERE0014_RS06850 or WP_000415879.1

20. Ribonucleoside-Diphosphate Reductase (CDP), EC 1.17.4.1
   CDP + Reduced thioredoxin → dCDP + H2O + Oxidized thioredoxin  (cytosol)
   Genes: BCERE0014_RS06035 and BCERE0014_RS06020 and unknown gene

21. Deoxyuridine Kinase (ATP:Deoxyuridine), EC 2.7.1.145, 2.7.1.21
   ATP + Deoxyuridine → ADP + dUMP + H+  (cytosol)
   Genes: (WP_002016305.1 or BCERE0014_RS24590) or WP_002030679.1

22. Thymidylate Synthase, EC 2.1.1.45
   dUMP + 5,10-Methylenetetrahydrofolate → 7,8-Dihydrofolate + dTMP  (cytosol)
   Genes: 526976.3.4474_20.peg

23. DTMP Kinase, EC 2.7.4.12, 2.7.4.13, 2.7.4.9
   ATP + dTMP → ADP + dTDP  (cytosol)
   Genes: BCERE0014_RS00340 or WP_002009634.1

24. adenylate kinase (dTTP)
   AMP + dTTP ⇌ ADP + dTDP  (cytosol)
   Genes: 526976.3.3236_17.peg

25. Nucleoside-Diphosphate Kinase (ATP:dTDP), EC 2.7.4.6
   ATP + dTDP ⇌ ADP + dTTP  (cytosol)
   Genes: BCERE0014_RS06850 or WP_000415879.1

26. ATP:dUMP Phosphotransferase, EC 3.2.1.18
   ATP + dUMP ⇌ ADP + dUDP  (cytosol)
   Genes: WP_002014492.1 or BCERE0014_RS17815

27. adenylate kinase (dUTP)
   AMP + dUTP ⇌ ADP + dUDP  (cytosol)
   Genes: 526976.3.3236_17.peg

28. Nucleoside-Diphosphate Kinase (ATP:dUDP), EC 2.7.4.6
   ATP + dUDP ⇌ ADP + dUTP  (cytosol)
   Genes: BCERE0014_RS06850 or WP_000415879.1

29. Deoxyuridine Phosphorylase, EC 2.4.2.1, 2.4.2.2, 2.4.2.3, 2.4.2.4
   Deoxyuridine + phosphate ⇌ 2-Deoxy-D-ribose 1-phosphate + uracil  (cytosol)
   Genes: (BCERE0014_RS18595 or BCERE0014_RS22760 or BCERE0014_RS06595) or (BCERE0014_RS25465 or BCERE0014_RS18600 or WP_016100665.1 or WP_002165965.1) or (WP_001078443.1 or WP_000110704.1)

30. Inosine hydrolase, EC 3.2.2.8
   H2O + Inosine → Hypoxanthine + D-ribose  (cytosol)
   Genes: (BCERE0014_RS12165 or BCERE0014_RS16525 or BCERE0014_RS10580 or WP_002034741.1 or BCERE0014_RS08115 or WP_002013369.1 or BCERE0014_RS23795 or BCERE0014_RS12585) or WP_002034280.1

31. Hypoxanthine:Oxygen Oxidoreductase, EC 1.17.3.2
   H2O + Hypoxanthine + O2 → Hydrogen peroxide + Xanthine  (cytosol)
   Genes: WP_002033560.1

32. Purine-Nucleoside Phosphorylase (Xanthosine), EC 2.4.2.-, 2.4.2.1
   phosphate + xanthosine ⇌ alpha-D-Ribose 1-phosphate + Xanthine  (cytosol)
   Genes: (BCERE0014_RS22760 or BCERE0014_RS06595 or BCERE0014_RS18595) or (WP_001078443.1 or WP_000110704.1)

33. Purine-Nucleoside Phosphorylase (Adenosine), EC 2.4.2.1
   Adenosine + phosphate ⇌ Adenine + alpha-D-Ribose 1-phosphate  (cytosol)
   Genes: (BCERE0014_RS18595 or BCERE0014_RS06595 or BCERE0014_RS22760) or (WP_000110704.1 or WP_001078443.1)

34. adenine deaminase, EC 3.5.4.2
   Adenine + H2O + H+ → Hypoxanthine + Ammonium  (cytosol)
   Genes: WP_002032904.1 or BCERE0014_RS13825

35. Nucleoside-Diphosphate Kinase (ATP:GDP), EC 2.7.4.6
   ATP + GDP ⇌ ADP + GTP  (cytosol)
   Genes: BCERE0014_RS06850 or WP_000415879.1

36. Nucleoside-Diphosphate Kinase (ATP:DIDP), EC 2.7.4.6
   ATP + dIDP ⇌ ADP + dITP(4-)  (cytosol)
   Genes: WP_000415879.1

37. Nucleoside-Diphosphate Kinase (ATP:UDP), EC 2.7.4.6
   ATP + UDP ⇌ ADP + UTP  (cytosol)
   Genes: 526976.3.3811_16.peg

38. CTP Synthase (NH3), EC 6.3.4.2
   ATP + Ammonium + UTP → ADP + CTP + 2 H+ + phosphate  (cytosol)
   Genes: (WP_002031938.1 or BCERE0014_RS24545) or (BCERE0014_RS21325 or WP_002143375.1)

39. UTPcytidine 5-phosphotransferase, EC 2.7.1.48
   Cytidine + UTP → CMP + H+ + UDP  (cytosol)
   Genes: BCERE0014_RS20160 or (WP_002013947.1 or WP_033709240.1 or WP_002015274.1 or BCERE0014_RS14060 or BCERE0014_RS25590 or BCERE0014_RS13755 or BCERE0014_RS14955 or WP_002032889.1)

40. ribonucleoside-triphosphate reductase (UTP), EC 1.17.4.2
   Reduced thioredoxin + UTP → dUTP + H2O + Oxidized thioredoxin  (cytosol)
   Genes: BCERE0014_RS16360 or WP_002033560.1

41. Uridine triphosphate:AMP phosphotransferase, EC 2.7.4.10
   AMP + UTP ⇌ ADP + UDP  (cytosol)
   Genes: 526976.3.3236_17.peg

42. ATP:nucleoside-phosphate phosphotransferase
   ATP + Nucleoside phosphate ⇌ ADP + Nucleoside diphosphate  (cytosol)
   Genes: WP_002014492.1 or BCERE0014_RS17815

43. 5-Nucleotidase (AMP), EC 3.1.3.5
   AMP + H2O → Adenosine + phosphate  (cytosol)
   Genes: BCERE0014_RS18525

44. Adenosine Kinase, EC 2.7.1.20, 2.7.1.74
   Adenosine + ATP → ADP + AMP + H+  (cytosol)
   Genes: BCERE0014_RS21095 or WP_002034278.1

45. Ribonucleoside-Diphosphate Reductase (ADP), EC 1.17.4.1
   ADP + Reduced thioredoxin → dADP + H2O + Oxidized thioredoxin  (cytosol)
   Genes: BCERE0014_RS06035 and BCERE0014_RS06020 and unknown gene

46. adenylate kinase (dATP)
   AMP + dATP ⇌ ADP + dADP  (cytosol)
   Genes: 526976.3.3236_17.peg

47. guanylate kinase (GMPdATP), EC 2.7.4.8
   dATP + GMP ⇌ dADP + GDP  (cytosol)
   Genes: WP_002014492.1 or BCERE0014_RS17815

48. Nucleoside-Diphosphate Kinase (ATP:dADP), EC 2.7.4.6
   ATP + dADP ⇌ ADP + dATP  (cytosol)
   Genes: BCERE0014_RS06850 or WP_000415879.1

49. ATP:AMP Phosphotransferase Ec:2.7.4.11
   ATP + dAMP(2-) ⇌ ADP + dADP  (cytosol)
   Genes: BCERE0014_RS00455 or WP_002009751.1

50. Ribonucleoside-Diphosphate Reductase (GDP), EC 1.17.4.1
   GDP + Reduced thioredoxin → dGDP + H2O + Oxidized thioredoxin  (cytosol)
   Genes: unknown gene and BCERE0014_RS06020 and BCERE0014_RS06035

51. adenylate kinase (dGTP)
   AMP + dGTP ⇌ ADP + dGDP  (cytosol)
   Genes: 526976.3.3236_17.peg

52. Deoxyguanylate Kinase (dGMP:ATP), EC 2.7.4.12, 2.7.4.13, 2.7.4.8
   ATP + dGMP ⇌ ADP + dGDP  (cytosol)
   Genes: (BCERE0014_RS17815 or WP_002014492.1) or (BCERE0014_RS17815 or WP_002014492.1)

53. Nucleoside-Diphosphate Kinase (ATP:dGDP), EC 2.7.4.6
   ATP + dGDP ⇌ ADP + dGTP  (cytosol)
   Genes: BCERE0014_RS06850 or WP_000415879.1

54. Ribonucleoside-Diphosphate Reductase (UDP), EC 1.17.4.1
   Reduced thioredoxin + UDP → dUDP + H2O + Oxidized thioredoxin  (cytosol)
   Genes: BCERE0014_RS06035 and unknown gene and BCERE0014_RS06020

55. ribonucleoside-triphosphate reductase (ATP), EC 1.17.4.2
   ATP + Reduced thioredoxin → dATP + H2O + Oxidized thioredoxin  (cytosol)
   Genes: BCERE0014_RS16360 or WP_002033560.1

56. ribonucleoside-triphosphate reductase (GTP), EC 1.17.4.2
   GTP + Reduced thioredoxin → dGTP + H2O + Oxidized thioredoxin  (cytosol)
   Genes: BCERE0014_RS16360 or WP_002033560.1

57. Sulfate Adenylyltransferase, EC 2.7.7.4
   ATP + H+ + sulfate → 5-adenylyl sulfate(2-) + Diphosphate  (cytosol)
   Genes: 526976.3.3004_4.peg or 526976.3.3006_11.peg

58. Adenylyl-Sulfate Kinase, EC 2.7.1.25
   5-adenylyl sulfate(2-) + ATP → ADP + H+ + Phosphoadenosine phosphosulfate  (cytosol)
   Genes: 526976.3.3716.peg

59. Thymidine Kinase (ATP:Thymidine), EC 2.7.1.145, 2.7.1.21
   ATP + Thymidine → ADP + dTMP + H+  (cytosol)
   Genes: (WP_002016305.1 or BCERE0014_RS24590) or WP_002030679.1

60. UMP Kinase, EC 2.7.4.14, 2.7.4.22, 2.7.4.4
   ATP + UMP ⇌ ADP + UDP  (cytosol)
   Genes: (BCERE0014_RS00455 or WP_002009751.1) or (BCERE0014_RS17815 or WP_002014492.1)

61. Adenylosuccinate Synthase, EC 6.3.4.4
   L-aspartate + GTP + IMP → N6-(1,2-Dicarboxyethyl)-AMP + GDP + 2 H+ + phosphate  (cytosol)
   Genes: 526976.3.2162.peg

62. ITPcytidine 5-phosphotransferase, EC 2.7.4.14
   Cytidine + ITP(3-) → CMP + H+ + IDP(3-)  (cytosol)
   Genes: BCERE0014_RS06760 or WP_002011798.1

63. Nucleoside-Diphosphate Kinase (ATP:IDP), EC 2.7.4.6
   ATP + IDP(3-) ⇌ ADP + ITP(3-)  (cytosol)
   Genes: BCERE0014_RS06850 or WP_000415879.1

64. Deoxyadenosine Kinase, EC 2.7.1.145, 2.7.1.74, 2.7.1.76
   ATP + 2-deoxyadenosine → ADP + dAMP(2-) + H+  (cytosol)
   Genes: (BCERE0014_RS00010 or BCERE0014_RS00015) and (WP_002009621.1 or BCERE0014_RS00010 or BCERE0014_RS00015)

65. 5-Nucleotidase (dAMP), EC 3.1.3.5, 3.1.3.89
   dAMP(2-) + H2O → 2-deoxyadenosine + phosphate  (cytosol)
   Genes: BCERE0014_RS18525

66. Guanylate Kinase (GMP:ATP), EC 2.7.4.8
   ATP + GMP ⇌ ADP + GDP  (cytosol)
   Genes: (WP_002014492.1 or BCERE0014_RS17815) or (BCERE0014_RS17815 or WP_002014492.1)

67. GMP Reductase, EC 1.7.1.7
   GMP + 2 H+ + NADPH → IMP + NADP+ + Ammonium  (cytosol)
   Genes: 526976.3.2173.peg

68. IMP Dehydrogenase, EC 1.1.1.205
   H2O + IMP + NAD+ → H+ + NADH + Xanthosine 5-phosphate  (cytosol)
   Genes: 526976.3.1323_19.peg

69. GMP Synthase, EC 6.3.5.2
   ATP + L-glutamine + H2O + Xanthosine 5-phosphate → AMP + L-glutamate + GMP + 2 H+ + Diphosphate  (cytosol)
   Genes: 526976.3.9_17.peg

70. 5-Nucleotidase (GMP), EC 3.1.3.5
   GMP + H2O → Guanosine + phosphate  (cytosol)
   Genes: BCERE0014_RS18525

71. Guanosine ribohydrolase, EC 3.2.2.1
   Guanosine + H2O → Guanine + D-ribose  (cytosol)
   Genes: WP_002013369.1 or BCERE0014_RS08115 or BCERE0014_RS12585 or BCERE0014_RS23795 or WP_002034741.1 or BCERE0014_RS10580 or BCERE0014_RS12165 or BCERE0014_RS16525

72. Guanosine Aminohydrolase, EC 3.5.4.15
   Guanosine + H2O + H+ ⇌ Ammonium + xanthosine  (cytosol)
   Genes: BCERE0014_RS06350 or WP_002086731.1

73. Xanthosine hydrolase, EC 3.2.2.8
   H2O + xanthosine → D-ribose + Xanthine  (cytosol)
   Genes: WP_002034741.1 or BCERE0014_RS12585 or BCERE0014_RS23795 or WP_002013369.1 or BCERE0014_RS08115 or BCERE0014_RS16525 or BCERE0014_RS12165 or BCERE0014_RS10580

74. 5-Nucleotidase (XMP), EC 3.1.3.5
   H2O + Xanthosine 5-phosphate → phosphate + xanthosine  (cytosol)
   Genes: BCERE0014_RS18525

75. 5-Nucleotidase (dGMP), EC 3.1.3.5, 3.1.3.89
   dGMP + H2O → Deoxyguanosine + phosphate  (cytosol)
   Genes: BCERE0014_RS18525

76. ATP:Deoxyguanosine 5-Phosphotransferase, EC 2.7.1.113
   ATP + Deoxyguanosine → ADP + dGMP + H+  (cytosol)
   Genes: ((BCERE0014_RS00015 or BCERE0014_RS00010) and (WP_002009621.1 or BCERE0014_RS00010 or BCERE0014_RS00015)) or (BCERE0014_RS00010 or WP_002009621.1 or BCERE0014_RS00015)